Model Exported from COBRA Toolbox (emilpaulitz/PCM): galactolipid synthesis, prokaryotic pathway
Organism: an organism or community that the file does not name
37 reactions and 4 genes.

- UDP-alpha-D-galactose [chloroplast] + [GL0201] DG(16:0/16:0) [chloroplastMembrane] + 0.448082 prot_standard [chloroplast] -> Uridine diphosphate [chloroplast] + H+, proton [chloroplast] + [GL0501] MGDG(16:0/16:0) [chloroplastMembrane]. monogalactosyldiacylglycerol synthase (EC 2.4.1.46), no gene assigned.
- O2, oxygen [chloroplast] + 2 H+, proton [chloroplast] + 2 Reduced ferredoxin [chloroplast] + [GL0501] MGDG(16:0/16:0) [chloroplastMembrane] + 58.6095 prot_G00715 [chloroplast] -> 2 H2O, water [chloroplast] + 2 Oxidized ferredoxin [chloroplast] + [GL0501] MGDG(16:0/16:1(7Z)) [chloroplastMembrane]. palmitoyl-(glycerolipid) 7-desaturase (EC 1.14.19.42), encoded by ATAre_2_3G24920.
- O2, oxygen [chloroplast] + 2 H+, proton [chloroplast] + 2 Reduced ferredoxin [chloroplast] + [GL0501] MGDG(16:0/16:1(7Z)) [chloroplastMembrane] + 58.6095 prot_G00715 [chloroplast] -> 2 H2O, water [chloroplast] + 2 Oxidized ferredoxin [chloroplast] + [GL0501] MGDG(16:1(7Z)/16:1(7Z)) [chloroplastMembrane]. palmitoyl-(glycerolipid) 7-desaturase (EC 1.14.19.42), encoded by ATAre_2_3G24920.
- O2, oxygen [chloroplast] + 2 H+, proton [chloroplast] + 2 Reduced ferredoxin [chloroplast] + [GL0501] MGDG(16:1(7Z)/16:1(7Z)) [chloroplastMembrane] + 91.6688 prot_G01022 [chloroplast] -> 2 H2O, water [chloroplast] + 2 Oxidized ferredoxin [chloroplast] + [GL0501] MGDG(16:1(7Z)/16:2(7Z,10Z)) [chloroplastMembrane]. omega-6 fatty acid desaturase, chloroplastic (EC 1.14.19.23), encoded by ATAre_2_4G37760.
- O2, oxygen [chloroplast] + 2 H+, proton [chloroplast] + 2 Reduced ferredoxin [chloroplast] + [GL0501] MGDG(16:1(7Z)/16:2(7Z,10Z)) [chloroplastMembrane] + 91.6688 prot_G01022 [chloroplast] -> 2 H2O, water [chloroplast] + 2 Oxidized ferredoxin [chloroplast] + [GL0501] MGDG(16:2(7Z,10Z)/16:2(7Z,10Z)) [chloroplastMembrane]. omega-6 fatty acid desaturase, chloroplastic (EC 1.14.19.23), encoded by ATAre_2_4G37760.
- O2, oxygen [chloroplast] + 2 H+, proton [chloroplast] + 2 Reduced ferredoxin [chloroplast] + [GL0501] MGDG(16:2(7Z,10Z)/16:2(7Z,10Z)) [chloroplastMembrane] + 70.4592 prot_G00936 [chloroplast] -> 2 H2O, water [chloroplast] + 2 Oxidized ferredoxin [chloroplast] + [GL0501] MGDG(16:2(7Z,10Z)/16:3(7Z,10Z,13Z)) [chloroplastMembrane]. sn-2 acyl-lipid omega-3 desaturase, chloroplastic (EC 1.14.19.35), encoded by ATAre_2_3G19980.
- O2, oxygen [chloroplast] + 2 H+, proton [chloroplast] + 2 Reduced ferredoxin [chloroplast] + [GL0501] MGDG(16:2(7Z,10Z)/16:2(7Z,10Z)) [chloroplastMembrane] + 69.067 prot_G01548 [chloroplast] -> 2 H2O, water [chloroplast] + 2 Oxidized ferredoxin [chloroplast] + [GL0501] MGDG(16:2(7Z,10Z)/16:3(7Z,10Z,13Z)) [chloroplastMembrane]. sn-2 acyl-lipid omega-3 desaturase, chloroplastic (EC 1.14.19.35), encoded by ATAre_2_5G14340.
- O2, oxygen [chloroplast] + 2 H+, proton [chloroplast] + 2 Reduced ferredoxin [chloroplast] + [GL0501] MGDG(16:0/16:1(7Z)) [chloroplastMembrane] + 91.6688 prot_G01022 [chloroplast] -> 2 H2O, water [chloroplast] + 2 Oxidized ferredoxin [chloroplast] + [GL0501] MGDG(16:0/16:2(7Z,10Z)) [chloroplastMembrane]. omega-6 fatty acid desaturase, chloroplastic (EC 1.14.19.23), encoded by ATAre_2_4G37760.
- O2, oxygen [chloroplast] + 2 H+, proton [chloroplast] + 2 Reduced ferredoxin [chloroplast] + [GL0501] MGDG(16:0/16:2(7Z,10Z)) [chloroplastMembrane] + 70.4592 prot_G00936 [chloroplast] -> 2 H2O, water [chloroplast] + 2 Oxidized ferredoxin [chloroplast] + [GL0501] MGDG(16:0/16:3(7Z,10Z,13Z)) [chloroplastMembrane]. sn-2 acyl-lipid omega-3 desaturase, chloroplastic (EC 1.14.19.35), encoded by ATAre_2_3G19980.
- O2, oxygen [chloroplast] + 2 H+, proton [chloroplast] + 2 Reduced ferredoxin [chloroplast] + [GL0501] MGDG(16:0/16:2(7Z,10Z)) [chloroplastMembrane] + 69.067 prot_G01548 [chloroplast] -> 2 H2O, water [chloroplast] + 2 Oxidized ferredoxin [chloroplast] + [GL0501] MGDG(16:0/16:3(7Z,10Z,13Z)) [chloroplastMembrane]. sn-2 acyl-lipid omega-3 desaturase, chloroplastic (EC 1.14.19.35), encoded by ATAre_2_5G14340.
- O2, oxygen [chloroplast] + 2 H+, proton [chloroplast] + 2 Reduced ferredoxin [chloroplast] + [GL0501] MGDG(18:1(9Z)/16:0), prokaryotic [chloroplastMembrane] + 58.6095 prot_G00715 [chloroplast] -> 2 H2O, water [chloroplast] + 2 Oxidized ferredoxin [chloroplast] + [GL0501] MGDG(18:1(9Z)/16:1(7Z)), prokaryotic [chloroplastMembrane]. palmitoyl-(glycerolipid) 7-desaturase (EC 1.14.19.42), encoded by ATAre_2_3G24920.
- UDP-alpha-D-galactose [chloroplast] + [GL0501] MGDG(18:1(9Z)/16:1(7Z)), prokaryotic [chloroplastMembrane] + 0.448082 prot_standard [chloroplast] -> Uridine diphosphate [chloroplast] + H+, proton [chloroplast] + [GL0501] DGDG(18:1(9Z)/16:1(7Z)), prokaryotic [chloroplastMembrane]. digalactosyldiacylglycerol synthase (EC 2.4.1.241), no gene assigned.
- O2, oxygen [chloroplast] + 2 H+, proton [chloroplast] + 2 Reduced ferredoxin [chloroplast] + [GL0501] DGDG(18:1(9Z)/16:0), prokaryotic [chloroplastMembrane] + 91.6688 prot_G01022 [chloroplast] -> 2 H2O, water [chloroplast] + 2 Oxidized ferredoxin [chloroplast] + [GL0501] DGDG(18:2(9Z,12Z)/16:0), prokaryotic [chloroplastMembrane]. omega-6 fatty acid desaturase, chloroplastic (EC 1.14.19.23), encoded by ATAre_2_4G37760.
- O2, oxygen [chloroplast] + 2 H+, proton [chloroplast] + 2 Reduced ferredoxin [chloroplast] + [GL0501] DGDG(18:2(9Z,12Z)/16:0), prokaryotic [chloroplastMembrane] + 70.4592 prot_G00936 [chloroplast] -> 2 H2O, water [chloroplast] + 2 Oxidized ferredoxin [chloroplast] + [GL0501] DGDG(18:3(9Z,12Z,15Z)/16:0), prokaryotic [chloroplastMembrane]. sn-2 acyl-lipid omega-3 desaturase, chloroplastic (EC 1.14.19.35), encoded by ATAre_2_3G19980.
- O2, oxygen [chloroplast] + 2 H+, proton [chloroplast] + 2 Reduced ferredoxin [chloroplast] + [GL0501] DGDG(18:2(9Z,12Z)/16:0), prokaryotic [chloroplastMembrane] + 69.067 prot_G01548 [chloroplast] -> 2 H2O, water [chloroplast] + 2 Oxidized ferredoxin [chloroplast] + [GL0501] DGDG(18:3(9Z,12Z,15Z)/16:0), prokaryotic [chloroplastMembrane]. sn-2 acyl-lipid omega-3 desaturase, chloroplastic (EC 1.14.19.35), encoded by ATAre_2_5G14340.
- O2, oxygen [chloroplast] + 2 H+, proton [chloroplast] + 2 Reduced ferredoxin [chloroplast] + [GL0501] DGDG(18:1(9Z)/16:2(7Z,10Z)), prokaryotic [chloroplastMembrane] + 91.6688 prot_G01022 [chloroplast] -> 2 H2O, water [chloroplast] + 2 Oxidized ferredoxin [chloroplast] + [GL0501] DGDG(18:2(9Z,12Z)/16:2(7Z,10Z)), prokaryotic [chloroplastMembrane]. omega-6 fatty acid desaturase, chloroplastic (EC 1.14.19.23), encoded by ATAre_2_4G37760.
- O2, oxygen [chloroplast] + 2 H+, proton [chloroplast] + 2 Reduced ferredoxin [chloroplast] + [GL0501] DGDG(18:2(9Z,12Z)/16:2(7Z,10Z)), prokaryotic [chloroplastMembrane] + 70.4592 prot_G00936 [chloroplast] -> 2 H2O, water [chloroplast] + 2 Oxidized ferredoxin [chloroplast] + [GL0501] DGDG(18:3(9Z,12Z,15Z)/16:2(7Z,10Z)), prokaryotic [chloroplastMembrane]. sn-2 acyl-lipid omega-3 desaturase, chloroplastic (EC 1.14.19.35), encoded by ATAre_2_3G19980.
- O2, oxygen [chloroplast] + 2 H+, proton [chloroplast] + 2 Reduced ferredoxin [chloroplast] + [GL0501] DGDG(18:2(9Z,12Z)/16:2(7Z,10Z)), prokaryotic [chloroplastMembrane] + 69.067 prot_G01548 [chloroplast] -> 2 H2O, water [chloroplast] + 2 Oxidized ferredoxin [chloroplast] + [GL0501] DGDG(18:3(9Z,12Z,15Z)/16:2(7Z,10Z)), prokaryotic [chloroplastMembrane]. sn-2 acyl-lipid omega-3 desaturase, chloroplastic (EC 1.14.19.35), encoded by ATAre_2_5G14340.
- O2, oxygen [chloroplast] + 2 H+, proton [chloroplast] + 2 Reduced ferredoxin [chloroplast] + [GL0501] MGDG(18:1(9Z)/16:1(7Z)), prokaryotic [chloroplastMembrane] + 91.6688 prot_G01022 [chloroplast] -> 2 H2O, water [chloroplast] + 2 Oxidized ferredoxin [chloroplast] + [GL0501] MGDG(18:2(9Z,12Z)/16:1(7Z)), prokaryotic [chloroplastMembrane]. omega-6 fatty acid desaturase, chloroplastic (EC 1.14.19.23), encoded by ATAre_2_4G37760.
- O2, oxygen [chloroplast] + 2 H+, proton [chloroplast] + 2 Reduced ferredoxin [chloroplast] + [GL0501] MGDG(18:2(9Z,12Z)/16:1(7Z)), prokaryotic [chloroplastMembrane] + 91.6688 prot_G01022 [chloroplast] -> 2 H2O, water [chloroplast] + 2 Oxidized ferredoxin [chloroplast] + [GL0501] MGDG(18:2(9Z,12Z)/16:2(7Z,10Z)), prokaryotic [chloroplastMembrane]. omega-6 fatty acid desaturase, chloroplastic (EC 1.14.19.23), encoded by ATAre_2_4G37760.
- O2, oxygen [chloroplast] + 2 H+, proton [chloroplast] + 2 Reduced ferredoxin [chloroplast] + [GL0501] MGDG(18:2(9Z,12Z)/16:2(7Z,10Z)), prokaryotic [chloroplastMembrane] + 70.4592 prot_G00936 [chloroplast] -> 2 H2O, water [chloroplast] + 2 Oxidized ferredoxin [chloroplast] + [GL0501] MGDG(18:2(9Z,12Z)/16:3(7Z,10Z,13Z)), prokaryotic [chloroplastMembrane]. sn-2 acyl-lipid omega-3 desaturase, chloroplastic (EC 1.14.19.35), encoded by ATAre_2_3G19980.
- O2, oxygen [chloroplast] + 2 H+, proton [chloroplast] + 2 Reduced ferredoxin [chloroplast] + [GL0501] MGDG(18:2(9Z,12Z)/16:3(7Z,10Z,13Z)), prokaryotic [chloroplastMembrane] + 70.4592 prot_G00936 [chloroplast] -> 2 H2O, water [chloroplast] + 2 Oxidized ferredoxin [chloroplast] + [GL0501] MGDG(18:3(9Z,12Z,15Z)/16:3(7Z,10Z,13Z)), prokaryotic [chloroplastMembrane]. sn-2 acyl-lipid omega-3 desaturase, chloroplastic (EC 1.14.19.35), encoded by ATAre_2_3G19980.
- O2, oxygen [chloroplast] + 2 H+, proton [chloroplast] + 2 Reduced ferredoxin [chloroplast] + [GL0501] MGDG(18:2(9Z,12Z)/16:3(7Z,10Z,13Z)), prokaryotic [chloroplastMembrane] + 69.067 prot_G01548 [chloroplast] -> 2 H2O, water [chloroplast] + 2 Oxidized ferredoxin [chloroplast] + [GL0501] MGDG(18:3(9Z,12Z,15Z)/16:3(7Z,10Z,13Z)), prokaryotic [chloroplastMembrane]. sn-2 acyl-lipid omega-3 desaturase, chloroplastic (EC 1.14.19.35), encoded by ATAre_2_5G14340.
- O2, oxygen [chloroplast] + 2 H+, proton [chloroplast] + 2 Reduced ferredoxin [chloroplast] + [GL0501] MGDG(18:2(9Z,12Z)/16:2(7Z,10Z)), prokaryotic [chloroplastMembrane] + 69.067 prot_G01548 [chloroplast] -> 2 H2O, water [chloroplast] + 2 Oxidized ferredoxin [chloroplast] + [GL0501] MGDG(18:2(9Z,12Z)/16:3(7Z,10Z,13Z)), prokaryotic [chloroplastMembrane]. sn-2 acyl-lipid omega-3 desaturase, chloroplastic (EC 1.14.19.35), encoded by ATAre_2_5G14340.
- O2, oxygen [chloroplast] + 2 H+, proton [chloroplast] + 2 Reduced ferredoxin [chloroplast] + [GL0501] MGDG(18:2(9Z,12Z)/16:2(7Z,10Z)), prokaryotic [chloroplastMembrane] + 70.4592 prot_G00936 [chloroplast] -> 2 H2O, water [chloroplast] + 2 Oxidized ferredoxin [chloroplast] + [GL0501] MGDG(18:3(9Z,12Z,15Z)/16:2(7Z,10Z)), prokaryotic [chloroplastMembrane]. sn-2 acyl-lipid omega-3 desaturase, chloroplastic (EC 1.14.19.35), encoded by ATAre_2_3G19980.
- O2, oxygen [chloroplast] + 2 H+, proton [chloroplast] + 2 Reduced ferredoxin [chloroplast] + [GL0501] MGDG(18:3(9Z,12Z,15Z)/16:2(7Z,10Z)), prokaryotic [chloroplastMembrane] + 70.4592 prot_G00936 [chloroplast] -> 2 H2O, water [chloroplast] + 2 Oxidized ferredoxin [chloroplast] + [GL0501] MGDG(18:3(9Z,12Z,15Z)/16:3(7Z,10Z,13Z)), prokaryotic [chloroplastMembrane]. sn-2 acyl-lipid omega-3 desaturase, chloroplastic (EC 1.14.19.35), encoded by ATAre_2_3G19980.
- O2, oxygen [chloroplast] + 2 H+, proton [chloroplast] + 2 Reduced ferredoxin [chloroplast] + [GL0501] MGDG(18:3(9Z,12Z,15Z)/16:2(7Z,10Z)), prokaryotic [chloroplastMembrane] + 69.067 prot_G01548 [chloroplast] -> 2 H2O, water [chloroplast] + 2 Oxidized ferredoxin [chloroplast] + [GL0501] MGDG(18:3(9Z,12Z,15Z)/16:3(7Z,10Z,13Z)), prokaryotic [chloroplastMembrane]. sn-2 acyl-lipid omega-3 desaturase, chloroplastic (EC 1.14.19.35), encoded by ATAre_2_5G14340.
- O2, oxygen [chloroplast] + 2 H+, proton [chloroplast] + 2 Reduced ferredoxin [chloroplast] + [GL0501] MGDG(18:2(9Z,12Z)/16:2(7Z,10Z)), prokaryotic [chloroplastMembrane] + 69.067 prot_G01548 [chloroplast] -> 2 H2O, water [chloroplast] + 2 Oxidized ferredoxin [chloroplast] + [GL0501] MGDG(18:3(9Z,12Z,15Z)/16:2(7Z,10Z)), prokaryotic [chloroplastMembrane]. sn-2 acyl-lipid omega-3 desaturase, chloroplastic (EC 1.14.19.35), encoded by ATAre_2_5G14340.
- O2, oxygen [chloroplast] + 2 H+, proton [chloroplast] + 2 Reduced ferredoxin [chloroplast] + [GL0501] MGDG(18:1(9Z)/16:1(7Z)), prokaryotic [chloroplastMembrane] + 91.6688 prot_G01022 [chloroplast] -> 2 H2O, water [chloroplast] + 2 Oxidized ferredoxin [chloroplast] + [GL0501] MGDG(18:1(9Z)/16:2(7Z,10Z)), prokaryotic [chloroplastMembrane]. omega-6 fatty acid desaturase, chloroplastic (EC 1.14.19.23), encoded by ATAre_2_4G37760.
- O2, oxygen [chloroplast] + 2 H+, proton [chloroplast] + 2 Reduced ferredoxin [chloroplast] + [GL0501] MGDG(18:1(9Z)/16:2(7Z,10Z)), prokaryotic [chloroplastMembrane] + 91.6688 prot_G01022 [chloroplast] -> 2 H2O, water [chloroplast] + 2 Oxidized ferredoxin [chloroplast] + [GL0501] MGDG(18:2(9Z,12Z)/16:2(7Z,10Z)), prokaryotic [chloroplastMembrane]. omega-6 fatty acid desaturase, chloroplastic (EC 1.14.19.23), encoded by ATAre_2_4G37760.
- O2, oxygen [chloroplast] + 2 H+, proton [chloroplast] + 2 Reduced ferredoxin [chloroplast] + [GL0501] DGDG(16:1(7Z)/16:1(7Z)) [chloroplastMembrane] + 91.6688 prot_G01022 [chloroplast] -> 2 H2O, water [chloroplast] + 2 Oxidized ferredoxin [chloroplast] + [GL0501] DGDG(16:1(7Z)_16:2(7Z,10Z)) [chloroplastMembrane]. omega-6 fatty acid desaturase, chloroplastic (EC 1.14.19.23), encoded by ATAre_2_4G37760.
- O2, oxygen [chloroplast] + 2 H+, proton [chloroplast] + 2 Reduced ferredoxin [chloroplast] + [GL0501] DGDG(16:1(7Z)_16:2(7Z,10Z)) [chloroplastMembrane] + 91.6688 prot_G01022 [chloroplast] -> 2 H2O, water [chloroplast] + 2 Oxidized ferredoxin [chloroplast] + [GL0501] DGDG(16:2(7Z,10Z)/16:2(7Z,10Z)) [chloroplastMembrane]. omega-6 fatty acid desaturase, chloroplastic (EC 1.14.19.23), encoded by ATAre_2_4G37760.
- O2, oxygen [chloroplast] + 2 H+, proton [chloroplast] + 2 Reduced ferredoxin [chloroplast] + [GL0501] DGDG(16:2(7Z,10Z)/16:2(7Z,10Z)) [chloroplastMembrane] + 70.4592 prot_G00936 [chloroplast] -> 2 H2O, water [chloroplast] + 2 Oxidized ferredoxin [chloroplast] + [GL0501] DGDG(16:2(7Z,10Z)/16:3(7Z,10Z,13Z)) [chloroplastMembrane]. sn-2 acyl-lipid omega-3 desaturase, chloroplastic (EC 1.14.19.35), encoded by ATAre_2_3G19980.
- O2, oxygen [chloroplast] + 2 H+, proton [chloroplast] + 2 Reduced ferredoxin [chloroplast] + [GL0501] DGDG(16:2(7Z,10Z)/16:2(7Z,10Z)) [chloroplastMembrane] + 69.067 prot_G01548 [chloroplast] -> 2 H2O, water [chloroplast] + 2 Oxidized ferredoxin [chloroplast] + [GL0501] DGDG(16:2(7Z,10Z)/16:3(7Z,10Z,13Z)) [chloroplastMembrane]. sn-2 acyl-lipid omega-3 desaturase, chloroplastic (EC 1.14.19.35), encoded by ATAre_2_5G14340.
- O2, oxygen [chloroplast] + 2 H+, proton [chloroplast] + 2 Reduced ferredoxin [chloroplast] + [GL0501] DGDG(18:2(9Z,12Z)/16:3(7Z,10Z,13Z)), prokaryotic [chloroplastMembrane] + 70.4592 prot_G00936 [chloroplast] -> 2 H2O, water [chloroplast] + 2 Oxidized ferredoxin [chloroplast] + [GL0501] DGDG(18:3(9Z,12Z,15Z)/16:3(7Z,10Z,13Z)), prokaryotic [chloroplastMembrane]. sn-2 acyl-lipid omega-3 desaturase, chloroplastic (EC 1.14.19.35), encoded by ATAre_2_3G19980.
- O2, oxygen [chloroplast] + 2 H+, proton [chloroplast] + 2 Reduced ferredoxin [chloroplast] + [GL0501] DGDG(18:2(9Z,12Z)/16:3(7Z,10Z,13Z)), prokaryotic [chloroplastMembrane] + 69.067 prot_G01548 [chloroplast] -> 2 H2O, water [chloroplast] + 2 Oxidized ferredoxin [chloroplast] + [GL0501] DGDG(18:3(9Z,12Z,15Z)/16:3(7Z,10Z,13Z)), prokaryotic [chloroplastMembrane]. sn-2 acyl-lipid omega-3 desaturase, chloroplastic (EC 1.14.19.35), encoded by ATAre_2_5G14340.
- UDP-alpha-D-galactose [chloroplast] + [GL0201] DG(18:1(9Z)/16:0), prokaryotic [chloroplastMembrane] + 0.448082 prot_standard [chloroplast] -> Uridine diphosphate [chloroplast] + H+, proton [chloroplast] + [GL0501] MGDG(18:1(9Z)/16:0), prokaryotic [chloroplastMembrane]. monogalactosyldiacylglycerol synthase (EC 2.4.1.46), no gene assigned.